2014_5_15_model (marichards/methanococcus): Arginine and proline metabolism
Organism: an organism or community that the file does not name
11 reactions and 7 genes.
The model file names no subsystems; reactions are grouped by the subsystem or pathway that their identifiers have in BiGG, VMH, KEGG or MetaCyc, so a group may be only a fragment of its pathway.

- 2-Oxoglutarate + N-Acetylornithine <-> L-Glutamate + 2-Acetamido-5-oxopentanoate in the cytosol. N2-Acetyl-L-ornithine:2-oxoglutarate aminotransferase (EC 2.6.1.11), encoded by mmp1101.
- Acetyl-CoA + L-Glutamate -> H + CoA + N-Acetyl-L-glutamate in the cytosol. Acetyl-CoA:L-glutamate N-acetyltransferase (EC 2.3.1.1), encoded by mmp0897.
- L-Glutamate + N-Acetylornithine <-> N-Acetyl-L-glutamate + Ornithine in the cytosol. N2-Acetyl-L-ornithine:L-glutamate N-acetyltransferase (EC 2.3.1.35), encoded by mmp0897.
- H + ATP + N-Acetyl-L-glutamate <-> ADP + n-acetylglutamyl-phosphate in the cytosol. ATP:N-acetyl-L-glutamate 5-phosphotransferase (EC 2.7.2.8), encoded by mmp0063.
- NADPH + n-acetylglutamyl-phosphate -> NADP + Phosphate + 2-Acetamido-5-oxopentanoate in the cytosol. N-Acetyl-L-glutamate-5-semialdehyde:NADP+ 5-oxidoreductase (EC 1.2.1.38), encoded by mmp0116.
- Carbamoylphosphate + Ornithine -> 2 H + Phosphate + Citrulline in the cytosol. Carbamoyl-phosphate:L-ornithine carbamoyltransferase (EC 2.1.3.3), encoded by mmp0553.
- H2O + N-Acetylornithine <-> Acetate + Ornithine in the cytosol. N2-Acetyl-L-ornithine amidohydrolase (EC 3.5.1.14, 3.5.1.16), encoded by mmp1398.
- H + Ornithine -> CO2 + Putrescine in the cytosol. L-Ornithine carboxy-lyase (EC 4.1.1.17), no gene assigned.
- Ornithine -> H + NH3 + L-Proline in the cytosol. L-Ornithine ammonia-lyase(cyclizing) (EC 4.3.1.12), no gene assigned.
- H2O + Agmatine -> Putrescine + Urea in the cytosol. Agmatine amidinohydrolase (EC 3.5.3.11), encoded by mmp1585.
- L-Glutamate5-semialdehyde -> H + H2O + 1-Pyrroline-5-carboxylate in the cytosol. L-glutamate 5-semialdehyde dehydratase (spontaneous), no gene assigned.

Genes: mmp1101, mmp0897, mmp0116, mmp0553, mmp1398, mmp0063, mmp1585